Cell Envelope Biosynthesis in an organism or community that the file does not name
Subsystem of SRR9221990.asm1 (Gibbons-Lab/2021_microbiome_course_data), a genome-scale metabolic model of an organism or community that the file does not name. It holds 45 reactions and 26 genes.
The model file names no subsystems; reactions are grouped by the subsystem or pathway that their identifiers have in BiGG, VMH, KEGG or MetaCyc, so a group may be only a fragment of its pathway.

- (R)-3-Hydroxyoctanoyl-[acyl-carrier protein] → H2O + Trans-Oct-2-enoyl-[acyl-carrier protein] in the cytosol. 3-hydroxyacyl-[acyl-carrier-protein] dehydratase (n-C8:0) (EC 2.3.1.-, 2.3.1.85, 2.3.1.86, 4.2.1.58, 4.2.1.59, 4.2.1.61), encoded by k141_129_22 or k141_129_30.
- H+ + NADH + Trans-Oct-2-enoyl-[acyl-carrier protein] → NAD+ + Octanoyl-ACP (n-C8:0ACP) in the cytosol. Enoyl-[acyl-carrier-protein] reductase (NADH) (n-C8:0) (EC 2.3.1.-), encoded by k141_129_18.
- H2O + Octanoyl-ACP (n-C8:0ACP) → Acyl carrier protein + H+ + Octanoate (n-C8:0) in the cytosol. Fatty-acyl-ACP hydrolase (EC 3.1.2.21), no gene assigned.
- Acyl carrier protein + ATP + Tetradecenoate (n-C14:1) → AMP + Diphosphate + Cis-tetradec-7-enoyl-[acyl-carrier protein] (n-C14:1) in the cytosol. Acyl-[acyl-carrier-protein] synthetase  (n-C14:1) (EC 6.2.1.20), encoded by k141_118_19.
- Acyl carrier protein + ATP + Hexadecenoate (n-C16:1) → AMP + Cis-hexadec-9-enoyl-[acyl-carrier protein] (n-C16:1) + Diphosphate in the cytosol. Acyl-[acyl-carrier-protein] synthetase  (n-C16:1), encoded by k141_118_19.
- Acyl carrier protein + ATP + Dodecanoate (n-C12:0) → AMP + Dodecanoyl-ACP (n-C12:0ACP) + Diphosphate in the cytosol. Acyl-[acyl-carrier-protein] synthetase  (n-C12:0) (EC 6.2.1.), encoded by k141_118_19.
- Acyl carrier protein + ATP + Octanoate (n-C8:0) → AMP + Octanoyl-ACP (n-C8:0ACP) + Diphosphate in the cytosol. Acyl-[acyl-carrier-protein] synthetase  (n-C8:0) (EC 6.2.1.), encoded by k141_118_19.
- H+ + NADPH + Trans-Oct-2-enoyl-[acyl-carrier protein] → NADP+ + Octanoyl-ACP (n-C8:0ACP) in the cytosol. Enoyl-[acyl-carrier-protein] reductase (NADPH) (n-C8:0) (EC 2.3.1.86), encoded by k141_129_18.
- 2 D-Alanine + ATP ⇌ ADP + D-Alanyl-D-alanine + H+ + Phosphate in the cytosol. D-alanine-D-alanine ligase (reversible) (EC 6.3.2.4), encoded by k141_18_12.
- D-Alanyl-D-alanine + ATP + UDP-N-acetylmuramoyl-L-alanyl-D-gamma-glutamyl-meso-2,6-diaminopimelate → ADP + H+ + Phosphate + UDP-N-acetylmuramoyl-L-alanyl-D-glutamyl-meso-2,6-diaminopimeloyl-D-alanyl-D-alanine in the cytosol. UDP-N-acetylmuramoyl-L-alanyl-D-glutamyl-meso-2,6-diaminopimeloyl-D-alanyl-D-alanine synthetase (EC 6.3.2.10), encoded by k141_23_7.
- Undecaprenyl phosphate + UDP-N-acetylmuramoyl-L-alanyl-D-glutamyl-meso-2,6-diaminopimeloyl-D-alanyl-D-alanine → Undecaprenyl-diphospho-N-acetylmuramoyl-L-alanyl-D-glutamyl-meso-2,6-diaminopimeloyl-D-alanyl-D-alanine + UMP in the cytosol. Phospho-N-acetylmuramoyl-pentapeptide-transferase (meso-2,6-diaminopimelate) (EC 2.7.8.13), encoded by k141_118_104.
- UDP-N-acetyl-D-glucosamine + Undecaprenyl-diphospho-N-acetylmuramoyl-L-alanyl-D-glutamyl-meso-2,6-diaminopimeloyl-D-alanyl-D-alanine → H+ + Undecaprenyl-diphospho-N-acetylmuramoyl-(N-acetylglucosamine)-L-ala-D-glu-meso-2,6-diaminopimeloyl-D-ala-D-ala + UDP in the cytosol. UDP-N-acetylglucosamine-N-acetylmuramyl-(pentapeptide)pyrophosphoryl-undecaprenol N-acetylglucosamine transferase (EC 2.4.1.227), encoded by k141_118_102.
- Ethanolamine → Acetaldehyde + Ammonium in the cytosol. Ethanolamine ammonia-lyase (EC 4.3.1.7), no gene assigned.
- ATP [cytosol] + CoA [cytosol] + Dodecanoate (n-C12:0) [periplasm] + H+ [periplasm] → AMP [cytosol] + Dodecanoyl-CoA (n-C12:0CoA) [cytosol] + H+ [cytosol] + Diphosphate [cytosol]. Fatty-acid-CoA ligase (dodecanoate transport via vectoral Co-A coupling), encoded by k141_286_10.
- Dodecanoyl-CoA (n-C12:0CoA) + H2O → CoA + Dodecanoate (n-C12:0) + H+ in the cytosol. Fatty-acid-CoA thioesterase (dodecanoate) (EC 3.1.2.2), no gene assigned.
- ATP [cytosol] + CoA [cytosol] + H+ [periplasm] + Tetradecanoate (n-C14:0) [periplasm] → AMP [cytosol] + H+ [cytosol] + Diphosphate [cytosol] + Tetradecanoyl-CoA (n-C14:0CoA) [cytosol]. Fatty-acid-CoA ligase (tetradecanoate transport via vectoral Co-A coupling), encoded by k141_286_10.
- H2O + Tetradecanoyl-CoA (n-C14:0CoA) → CoA + H+ + Tetradecanoate (n-C14:0) in the cytosol. Fatty-acid-CoA thioesterase (tetradecanoate) (EC 3.1.2.2), no gene assigned.
- ATP [cytosol] + CoA [cytosol] + H+ [periplasm] + Tetradecenoate (n-C14:1) [periplasm] → AMP [cytosol] + H+ [cytosol] + Diphosphate [cytosol] + Tetradecenoyl-CoA (n-C14:1CoA) [cytosol]. Fatty-acid-CoA ligase (tetradecenoate transport via vectoral Co-A coupling), encoded by k141_286_10.
- ATP [cytosol] + CoA [cytosol] + H+ [periplasm] + Hexadecanoate (n-C16:0) [periplasm] → AMP [cytosol] + H+ [cytosol] + Palmitoyl-CoA (n-C16:0CoA) [cytosol] + Diphosphate [cytosol]. Fatty-acid-CoA ligase (hexadecanoate transport via vectoral Co-A coupling), encoded by k141_286_10.
- H2O + Palmitoyl-CoA (n-C16:0CoA) → CoA + H+ + Hexadecanoate (n-C16:0) in the cytosol. Fatty-acid-CoA thioesterase (hexadecanoate) (EC 3.1.2.2, 3.1.2.22), no gene assigned.
- ATP [cytosol] + CoA [cytosol] + H+ [periplasm] + Hexadecenoate (n-C16:1) [periplasm] → AMP [cytosol] + H+ [cytosol] + Hexadecenoyl-CoA (n-C16:1CoA) [cytosol] + Diphosphate [cytosol]. Fatty-acid-CoA ligase (hexadecenoate transport via vectoral Co-A coupling), encoded by k141_286_10.
- H2O + Hexadecenoyl-CoA (n-C16:1CoA) → CoA + H+ + Hexadecenoate (n-C16:1) in the cytosol. Fatty-acid-CoA thioesterase (hexadecenoate), no gene assigned.
- ATP [cytosol] + CoA [cytosol] + H+ [periplasm] + Octadecanoate (n-C18:0) [periplasm] → AMP [cytosol] + H+ [cytosol] + Diphosphate [cytosol] + Stearoyl-CoA (n-C18:0CoA) [cytosol]. Fatty-acid-CoA ligase (octadecanoate transport via vectoral Co-A coupling), encoded by k141_286_10.
- H2O + Stearoyl-CoA (n-C18:0CoA) → CoA + H+ + Octadecanoate (n-C18:0) in the cytosol. Fatty-acid-CoA thioesterase (octadecanoate) (EC 3.1.2.2), no gene assigned.
- ATP [cytosol] + CoA [cytosol] + H+ [periplasm] + Octadecenoate (n-C18:1) [periplasm] → AMP [cytosol] + H+ [cytosol] + Octadecenoyl-CoA (n-C18:1CoA) [cytosol] + Diphosphate [cytosol]. Fatty-acid-CoA ligase (octadecenoate transport via vectoral Co-A coupling), encoded by k141_286_10.
- H2O + Octadecenoyl-CoA (n-C18:1CoA) → CoA + H+ + Octadecenoate (n-C18:1) in the cytosol. Fatty-acid-CoA thioesterase (octadecenoate), no gene assigned.
- ATP [cytosol] + CoA [cytosol] + H+ [periplasm] + Hexanoate (n-C6:0) [periplasm] → AMP [cytosol] + H+ [cytosol] + Hexanoyl-CoA (n-C6:0CoA) [cytosol] + Diphosphate [cytosol]. Fatty-acid-CoA ligase (hexanoate transport via vectoral Co-A coupling), encoded by k141_286_10.
- ATP [cytosol] + CoA [cytosol] + H+ [periplasm] + Octanoate (n-C8:0) [periplasm] → AMP [cytosol] + H+ [cytosol] + Octanoyl-CoA (n-C8:0CoA) [cytosol] + Diphosphate [cytosol]. Fatty-acid-CoA ligase (octanoate transport via vectoral Co-A coupling), encoded by k141_286_10.
- Acetyl-CoA + D-Glucosamine 1-phosphate → N-Acetyl-D-glucosamine 1-phosphate + CoA + H+ in the cytosol. Glucosamine-1-phosphate N-acetyltransferase (EC 2.3.1.157, 2.3.1.4), encoded by k141_167_8 or k141_98_2.
- N-Acetyl-D-glucosamine 1-phosphate + H+ + UTP → Diphosphate + UDP-N-acetyl-D-glucosamine in the cytosol. UDP-N-acetylglucosamine diphosphorylase (EC 2.7.7.23), encoded by k141_167_8 or k141_98_2.
- Phosphoenolpyruvate + UDP-N-acetyl-D-glucosamine → Phosphate + UDP-N-acetyl-3-O-(1-carboxyvinyl)-D-glucosamine in the cytosol. UDP-N-acetylglucosamine 1-carboxyvinyltransferase (EC 2.5.1.7), encoded by k141_167_28 or k141_276_27.
- H+ + NADPH + UDP-N-acetyl-3-O-(1-carboxyvinyl)-D-glucosamine → NADP+ + UDP-N-acetylmuramate in the cytosol. UDP-N-acetylenolpyruvoylglucosamine reductase (EC 1.3.1.98), encoded by k141_303_1.
- L-Alanine + ATP + UDP-N-acetylmuramate → ADP + H+ + Phosphate + UDP-N-acetylmuramoyl-L-alanine in the cytosol. UDP-N-acetylmuramoyl-L-alanine synthetase (EC 6.3.2.8), encoded by k141_215_29.
- ATP + D-Glutamate + UDP-N-acetylmuramoyl-L-alanine → ADP + H+ + Phosphate + UDP-N-acetylmuramoyl-L-alanyl-D-glutamate in the cytosol. UDP-N-acetylmuramoyl-L-alanyl-D-glutamate synthetase (EC 6.3.2.9), encoded by k141_118_103.
- Meso-2,6-Diaminoheptanedioate + ATP + UDP-N-acetylmuramoyl-L-alanyl-D-glutamate → ADP + H+ + Phosphate + UDP-N-acetylmuramoyl-L-alanyl-D-gamma-glutamyl-meso-2,6-diaminopimelate in the cytosol. UDP-N-acetylmuramoyl-L-alanyl-D-glutamyl-meso-2,6-diaminopimelate synthetase (EC 6.3.2.13), encoded by k141_118_105.
- D-Glucose 1-phosphate + H+ + UTP → Diphosphate + UDPglucose in the cytosol. UTP-glucose-1-phosphate uridylyltransferase (irreversible) (EC 2.7.7.64, 2.7.7.9), encoded by k141_231_23.
- D-Fructose 6-phosphate + L-Glutamine → D-Glucosamine 6-phosphate + L-Glutamate in the cytosol. Glutamine-fructose-6-phosphate transaminase (EC 2.6.1.16), encoded by k141_291_14.
- D-Glucosamine 1-phosphate ⇌ D-Glucosamine 6-phosphate in the cytosol. Phosphoglucosamine mutase (EC 5.4.2.10), encoded by k141_106_10.
- D-Glutamate ⇌ L-Glutamate in the cytosol. Glutamate racemase (EC 5.1.1.3), encoded by k141_256_46.
- GDP + H+ + D-Mannose 1-phosphate → GDP-D-mannose + Phosphate in the cytosol. Mannose-1-phosphate guanylyltransferase (GDP) (EC 2.7.7.22), encoded by k141_106_14 or k141_98_3.
- GDP-D-mannose + H2O → GDP + H+ + D-Mannose in the cytosol. GDP-mannose mannosyl hydrolase, no gene assigned.
- H2O + 1D-myo-Inositol 1-phosphate → Myo-Inositol + Phosphate in the cytosol. Myo-inositol 1-phosphatase (EC 3.1.3.25), encoded by k141_118_76.
- H2O + Undecaprenyl diphosphate → H+ + Phosphate + Undecaprenyl phosphate in the cytosol. Undecaprenyl-diphosphatase, encoded by k141_158_2 or k141_295_3.
- H2O + Undecaprenyl diphosphate → H+ + Phosphate + Undecaprenyl phosphate in the extracellular space. Undecaprenyl-diphosphatase (periplasm), encoded by k141_158_2.
- Undecaprenyl phosphate [extracellular space] → Undecaprenyl phosphate [cytosol]. Undecaprenyl phosphate transport (external to cytoplasm), no gene assigned.